Vitamin B12 metabolism in Escherichia coli O104 H4 str 2009EL 2050
Subsystem of AGORA2 Escherichia coli O104 H4 str 2009EL 2050, a genome-scale metabolic model of Escherichia coli O104 H4 str 2009EL 2050, version 2.01. It holds 22 reactions and 15 genes.

reaction | equation | compartment | EC | gene rule | PMID
ADCOBASr: adenosylcobinamide amidohydrolase | adenosyl-cobyric acid + 1-Aminopropan-2-ol <-> Adenosyl cobinamide + H2O | cytosol | 3.5.1.90 | WP_001386777.1 | -
ADOCBIK: Adenosyl cobinamide kinase | Adenosyl cobinamide + ATP -> Adenosyl cobinamide phosphate + ADP + H+ | cytosol | 2.7.1.156 | O3M_RS09890 or (O3M_RS22015 or WP_000951795.1) | -
ACBIPGT: Adenosyl cobinamide phosphate guanyltransferase | Adenosyl cobinamide phosphate + GTP + H+ -> Adenosine-GDP-cobinamide + Diphosphate | cytosol | 2.7.1.156 | 1134782.3.1993_35.peg | -
ADOCBLS: Adenosylcobalamin 5-phosphate synthase | Adenosine-GDP-cobinamide + N1-(alpha-D-ribosyl)-5,6-dimethylbenzimidazole -> Adenosylcobalamin + GMP + H+ | cytosol | 3.1.3.73 | 1134782.3.1994_37.peg | -
CBLAT: cob(I)alamin adenosyltransferase | ATP + Cob(I)alamin + H+ <-> Adenosylcobalamin + triphosphate(5-) | cytosol | 2.5.1.17 | - | -
CBIAT: Cobinamide adenyltransferase | ATP + Cobinamide + H+ <-> Adenosyl cobinamide + triphosphate(5-) | cytosol | 2.5.1.17 | O3M_RS14475 | -
ADOCBIK2: Adenosyl cobinamide kinase (GTP) | Adenosyl cobinamide + GTP -> Adenosyl cobinamide phosphate + GDP + H+ | cytosol | 2.7.1.156 | O3M_RS09890 or (WP_000951795.1 or O3M_RS22015) | -
ADCPS1: adenosylcobinamide-phosphate synthase | adenosyl-cobyric acid + 1-Aminopropan-2-ol + ATP -> Adenosyl cobinamide + ADP + H+ + phosphate | cytosol | 6.3.1.10 | 1134782.3.3100.peg | -
ADCPS2: adenosylcobinamide-phosphate synthase | adenosyl-cobyric acid + D-1-Aminopropan-2-ol O-phosphate + ATP -> Adenosyl cobinamide phosphate + ADP + H+ + phosphate | cytosol | 6.3.1.10 | 1134782.3.3100.peg | -
COCHL: cobaltochelatase | ATP + Co2+ + H2O + Hydrogenobyrinate a,c diamide -> ADP + Cob(II)yrinate a,c diamide + 3 H+ + phosphate | cytosol | 6.6.1.2 | 1134782.3.5366_45.peg | -
CYRDAR: cob(II)yrinic acid a,c-diamide reductase | 2 Cob(II)yrinate a,c diamide + NADH -> 2 Cob(I)yrinate a,c diamide + H+ + NAD+ | cytosol | 1.16.8.1 | - | -
CYRDAAT: cob(I)yrinic acid a,c-diamide adenosyltransferase | ATP + Cob(I)yrinate a,c diamide + H+ -> Adenosyl cobyrinate diamide + triphosphate(5-) | cytosol | 2.5.1.17 | 1134782.3.2889_29.peg | -
CPC4MT: precorrin-4 C11-methyltransferase | S-Adenosyl-L-methionine + cobalt-precorrin 4 -> S-Adenosyl-L-homocysteine + cobalt-precorrin 5 + H+ | cytosol | 2.1.1.133 | - | -
P1CM: S adenosyl L methionine precorrin 1 C methyltransferase | S-Adenosyl-L-methionine + Precorrin 1 <-> S-Adenosyl-L-homocysteine + dihydrosirohydrochlorin | cytosol | - | O3M_RS02315 | -
UPP3MT3: S adenosyl L methionine uroporphyrinogen III C methyltransferase | S-Adenosyl-L-methionine + Uroporphyrinogen III <-> S-Adenosyl-L-homocysteine + H+ + Precorrin 1 | cytosol | - | O3M_RS02315 | -
SHCHD2: sirohydrochlorin dehydrogenase (NAD) | dihydrosirohydrochlorin + NAD+ -> H+ + NADH + sirohydrochlorin | cytosol | 1.3.1.76, 2.1.1.107 | 1134782.3.474_1.peg or 1134782.3.474_1.peg | -
SHCHF: sirohydrochlorin ferrochelatase | Fe2+ + sirohydrochlorin -> 3 H+ + Siroheme | cytosol | 2.1.1.107, 1.3.1.76, 4.99.1.4 | O3M_RS02315 | -
CPC5MT: precorrin-5 C1-methyltransferase | S-Adenosyl-L-methionine + cobalt-precorrin 5 + H2O -> Acetaldehyde + S-Adenosyl-L-homocysteine + cobalt-precorrin 6 + H+ | cytosol | 2.1.1.- | - | -
CPPPGO2: Oxygen Independent coproporphyrinogen-III oxidase | 2 S-Adenosyl-L-methionine + Coproporphyrinogen III -> 2 CO2 + 2 5-Deoxyadenosine + 2 L-methionine + Protoporphyrinogen IX | cytosol | 1.3.99.22 | O3M_RS25590 | -
PPPGO3: protoporphyrinogen oxidase (anaerobic) | 3 Fumarate + Protoporphyrinogen IX -> Protoporphyrin + 3 Succinate | cytosol | 1.3.3.4 | O3M_RS25675 | -
LTHRK: L threonine kinase | ATP + L-threonine -> ADP + H+ + L-Threonine O-3-phosphate | cytosol | 2.7.1.177 | - | -
RZ5PP: alpha-ribazole 5-phosphate phosphatase | N1-(5-Phospho-alpha-D-ribosyl)-5,6-dimethylbenzimidazole + H2O -> phosphate + N1-(alpha-D-ribosyl)-5,6-dimethylbenzimidazole | cytosol | 3.1.3.- | O3M_RS19180 | -

Genes: 1134782.3.1993_35.peg, WP_001386777.1, 1134782.3.3100.peg, O3M_RS09890, O3M_RS22015, WP_000951795.1, 1134782.3.1994_37.peg, O3M_RS14475, 1134782.3.5366_45.peg, O3M_RS25590, 1134782.3.2889_29.peg, O3M_RS02315, O3M_RS25675, O3M_RS19180, 1134782.3.474_1.peg